Metabolic pathways - Salimicrobium jeotgali (part 3 of 6)
KEGG pathway sje01100
Organism: Salimicrobium jeotgali (Prokaryotes > Bacteria > Bacilli > Salimicrobium)
Projected from a reference pathway through KEGG orthologs, so not all of it need apply to this organism.

[Glycine cleavage system (module M00621, complete in this genome)]
Step 2: [Protein]-S8-aminomethyldihydrolipoyllysine + Tetrahydrofolate <=> Dihydrolipoylprotein + 5,10-Methylenetetrahydrofolate + Ammonia (R04125, EC 2.1.2.10). Catalysed by glycine cleavage system T protein (aminomethyltransferase): AAV35_005655.
Step 3: Dihydrolipoylprotein <=> Lipoylprotein. Dihydrolipoylprotein + NAD+ <=> Lipoylprotein + NADH + H+ (R03815, EC 1.8.1.4). Catalysed by dihydrolipoyl dehydrogenase: AAV35_005815, AAV35_007685.
Step 4: From the substrate of step 2: Glycine + Tetrahydrofolate <=> Ammonia + 5,10-Methylenetetrahydrofolate. Glycine + Tetrahydrofolate + NAD+ <=> 5,10-Methylenetetrahydrofolate + Ammonia + CO2 + NADH + H+ (R01221, EC 1.4.1.27). Catalysed by glycine cleavage system P protein (glycine dehydrogenase) subunit 1: AAV35_005660; glycine cleavage system P protein (glycine dehydrogenase) subunit 2: AAV35_005665; dihydrolipoyl dehydrogenase: AAV35_005815, AAV35_007685; glycine cleavage system T protein (aminomethyltransferase): AAV35_005655; glycine cleavage system H protein: AAV35_003645.

[Leucine biosynthesis, 2-oxoisovalerate => 2-oxoisocaproate (module M00432, complete in this genome)]
Step 1: 3-Methyl-2-oxobutanoic acid + Acetyl-CoA <=> alpha-Isopropylmalate. alpha-Isopropylmalate + CoA <=> Acetyl-CoA + 3-Methyl-2-oxobutanoic acid + H2O (R01213, EC 2.3.3.13). Catalysed by 2-isopropylmalate synthase: AAV35_007995.
Step 2: alpha-Isopropylmalate => (2R,3S)-3-Isopropylmalate. alpha-Isopropylmalate <=> 2-Isopropylmaleate + H2O (R03968, EC 4.2.1.33). Catalysed by 3-isopropylmalate/(R)-2-methylmalate dehydratase large subunit: AAV35_007985; 3-isopropylmalate/(R)-2-methylmalate dehydratase small subunit: AAV35_007980. Then: (2R,3S)-3-Isopropylmalate <=> 2-Isopropylmaleate + H2O (R04001, EC 4.2.1.33). Catalysed by 3-isopropylmalate/(R)-2-methylmalate dehydratase large subunit: AAV35_007985; 3-isopropylmalate/(R)-2-methylmalate dehydratase small subunit: AAV35_007980.
Step 3: (2R,3S)-3-Isopropylmalate <=> 4-Methyl-2-oxopentanoate. (2R,3S)-3-Isopropylmalate + NAD+ <=> (2S)-2-Isopropyl-3-oxosuccinate + NADH + H+ (R04426, EC 1.1.1.85). Catalysed by 3-isopropylmalate dehydrogenase: AAV35_007990. Then: 4-Methyl-2-oxopentanoate + CO2 <=> (2S)-2-Isopropyl-3-oxosuccinate (R01652). Non-enzymatic.

[Fatty acid biosynthesis, initiation (module M00082, complete in this genome)]
Step 1: Acetyl-CoA <=> Malonyl-CoA. ATP + Acetyl-CoA + HCO3- <=> ADP + Orthophosphate + Malonyl-CoA (R00742, EC 6.4.1.2). Catalysed by acetyl-CoA carboxylase, biotin carboxylase subunit: AAV35_005705, AAV35_008580; acetyl-CoA carboxylase carboxyl transferase subunit alpha: AAV35_004655; acetyl-CoA carboxylase carboxyl transferase subunit beta: AAV35_004650; acetyl-CoA carboxylase biotin carboxyl carrier protein: AAV35_005700, AAV35_008575.
Step 2: Malonyl-CoA <=> Malonyl-[acyl-carrier protein]. Malonyl-CoA + Acyl-carrier protein <=> CoA + Malonyl-[acyl-carrier protein] (R01626, EC 2.3.1.39). Catalysed by [acyl-carrier-protein] S-malonyltransferase: AAV35_007240.
Step 3: From the substrate of step 1: Acetyl-CoA <=> Acetyl-[acyl-carrier protein]. Reaction R01624. No gene is listed for this step.
Step 4: Acetyl-[acyl-carrier protein] + Malonyl-[acyl-carrier protein] <=> Acetoacetyl-[acp]. Reaction R04355 (AAV35_009260, AAV35_011075), as in step 1 of module M00083.
  Alternative to steps 3-4: Acetyl-CoA + Malonyl-[acyl-carrier protein] <=> Acetoacetyl-[acp]. Acetyl-CoA + Malonyl-[acyl-carrier protein] <=> Acetoacetyl-[acp] + CoA + CO2 (R10707, EC 2.3.1.180). Catalysed by 3-oxoacyl-[acyl-carrier-protein] synthase III: AAV35_009265.

[Proline metabolism (module M00972, complete in this genome)]
Step 1: L-Ornithine <=> L-Glutamate 5-semialdehyde. L-Ornithine + 2-Oxoglutarate <=> L-Glutamate 5-semialdehyde + L-Glutamate (R00667, EC 2.6.1.13). Catalysed by ornithine--oxo-acid transaminase: AAV35_009335.
Step 2: L-Glutamate 5-semialdehyde <=> (S)-1-Pyrroline-5-carboxylate. L-Glutamate 5-semialdehyde <=> (S)-1-Pyrroline-5-carboxylate + H2O (R03314). Non-enzymatic.
Step 3: (S)-1-Pyrroline-5-carboxylate <=> L-Proline. L-Proline + NAD+ <=> (S)-1-Pyrroline-5-carboxylate + NADH + H+ (R01248, EC 1.5.1.2). Catalysed by pyrroline-5-carboxylate reductase: AAV35_009790. Alternatively: L-Proline + NADP+ <=> (S)-1-Pyrroline-5-carboxylate + NADPH + H+ (R01251, EC 1.5.1.2). Catalysed by pyrroline-5-carboxylate reductase: AAV35_009790.
Step 4: L-Proline <=> (S)-1-Pyrroline-5-carboxylate. L-Proline + Quinone <=> (S)-1-Pyrroline-5-carboxylate + Hydroquinone (R01253, EC 1.5.5.2). Catalysed by proline dehydrogenase: AAV35_010450.

[Thiamine salvage pathway, HMP/HET => TMP (module M00899, complete in this genome)]
Step 1: 5-(2-Hydroxyethyl)-4-methylthiazole <=> 4-Methyl-5-(2-phosphooxyethyl)thiazole. ATP + 5-(2-Hydroxyethyl)-4-methylthiazole <=> ADP + 4-Methyl-5-(2-phosphooxyethyl)thiazole (R04448, EC 2.7.1.50). Catalysed by hydroxyethylthiazole kinase: AAV35_008470.
Step 2: New starting compound: 4-Amino-5-hydroxymethyl-2-methylpyrimidine <=> 4-Amino-2-methyl-5-(phosphooxymethyl)pyrimidine. ATP + 4-Amino-5-hydroxymethyl-2-methylpyrimidine <=> ADP + 4-Amino-2-methyl-5-(phosphooxymethyl)pyrimidine (R03471, EC 2.7.1.49). Catalysed by hydroxymethylpyrimidine/phosphomethylpyrimidine kinase: AAV35_001615, AAV35_008475.
Step 3: 4-Amino-2-methyl-5-(phosphooxymethyl)pyrimidine <=> 4-Amino-5-hydroxymethyl-2-methylpyrimidine diphosphate. ATP + 4-Amino-2-methyl-5-(phosphooxymethyl)pyrimidine <=> ADP + 4-Amino-5-hydroxymethyl-2-methylpyrimidine diphosphate (R04509, EC 2.7.4.7). Catalysed by hydroxymethylpyrimidine/phosphomethylpyrimidine kinase: AAV35_001615, AAV35_008475.
Step 4: 4-Amino-5-hydroxymethyl-2-methylpyrimidine diphosphate + 4-Methyl-5-(2-phosphooxyethyl)thiazole <=> Thiamin monophosphate. 4-Amino-5-hydroxymethyl-2-methylpyrimidine diphosphate + 4-Methyl-5-(2-phosphooxyethyl)thiazole <=> Diphosphate + Thiamin monophosphate (R03223, EC 2.5.1.3). Catalysed by thiamine-phosphate pyrophosphorylase: AAV35_008465.

[C10-C20 isoprenoid biosynthesis, bacteria (module M00364, complete in this genome)]
Step 1: Dimethylallyl diphosphate + Isopentenyl diphosphate <=> Geranyl diphosphate. Dimethylallyl diphosphate + Isopentenyl diphosphate <=> Diphosphate + Geranyl diphosphate (R01658, EC 2.5.1.1). Catalysed by geranylgeranyl diphosphate synthase, type II: AAV35_005735.
Step 2: Geranyl diphosphate + Isopentenyl diphosphate <=> trans,trans-Farnesyl diphosphate. Geranyl diphosphate + Isopentenyl diphosphate <=> Diphosphate + trans,trans-Farnesyl diphosphate (R02003, EC 2.5.1.10). Catalysed by geranylgeranyl diphosphate synthase, type II: AAV35_005735.
Step 3: trans,trans-Farnesyl diphosphate + Isopentenyl diphosphate <=> Geranylgeranyl diphosphate. trans,trans-Farnesyl diphosphate + Isopentenyl diphosphate <=> Diphosphate + Geranylgeranyl diphosphate (R02061, EC 2.5.1.29). Catalysed by geranylgeranyl diphosphate synthase, type II: AAV35_005735.

[UDP-Glc biosynthesis, Glc => UDP-Glc (module M00549, complete in this genome)]
Step 1: alpha-D-Glucose <=> alpha-D-Glucose 6-phosphate. Reaction R01786 (AAV35_005590), as in step 1 of module M00001.
Step 2: alpha-D-Glucose 6-phosphate <=> D-Glucose 1-phosphate. D-Glucose 1-phosphate <=> alpha-D-Glucose 6-phosphate (R00959, EC 5.4.2.2). Catalysed by phosphoglucomutase: AAV35_003150.
Step 3: D-Glucose 1-phosphate <=> UDP-glucose. UTP + D-Glucose 1-phosphate <=> Diphosphate + UDP-glucose (R00289, EC 2.7.7.9). Catalysed by UTP--glucose-1-phosphate uridylyltransferase: AAV35_002420.

[Betaine biosynthesis, choline => betaine (module M00555, complete in this genome)]
Step 1: Choline <=> Betaine aldehyde. Choline + Acceptor <=> Betaine aldehyde + Reduced acceptor (R01025, EC 1.1.99.1). Catalysed by choline dehydrogenase: AAV35_002780.
Step 2: Betaine aldehyde <=> Betaine. Betaine aldehyde + NAD+ + H2O <=> Betaine + NADH + 2 H+ (R02565, EC 1.2.1.8). Catalysed by betaine-aldehyde dehydrogenase: AAV35_002775. Alternatively: Betaine aldehyde + NADP+ + H2O <=> Betaine + NADPH + 2 H+ (R02566, EC 1.2.1.8). Catalysed by betaine-aldehyde dehydrogenase: AAV35_002775.

[Arginine biosynthesis, ornithine => arginine (module M00844, complete in this genome)]
Step 1: Carbamoyl phosphate + L-Ornithine <=> L-Citrulline. Carbamoyl phosphate + L-Ornithine <=> Orthophosphate + L-Citrulline (R01398, EC 2.1.3.3). Catalysed by ornithine carbamoyltransferase: AAV35_001560.
Step 2: L-Citrulline + L-Aspartate <=> N-(L-Arginino)succinate. ATP + L-Citrulline + L-Aspartate <=> AMP + Diphosphate + N-(L-Arginino)succinate (R01954, EC 6.3.4.5). Catalysed by argininosuccinate synthase: AAV35_010070.
Step 3: N-(L-Arginino)succinate <=> L-Arginine + Fumarate. N-(L-Arginino)succinate <=> Fumarate + L-Arginine (R01086, EC 4.3.2.1). Catalysed by argininosuccinate lyase: AAV35_010065.

[Lipoic acid biosynthesis, animals and bacteria, octanoyl-ACP => dihydrolipoyl-H => dihydrolipoyl-E2 (module M00883, complete in this genome)]
Step 1: Octanoyl-[acp] <=> [Glycine cleavage system H]-N6-octanoyl-L-lysine. Octanoyl-[acp] + Glycine cleavage system H <=> [Glycine cleavage system H]-N6-octanoyl-L-lysine + Acyl-carrier protein (R12428, EC 2.3.1.181). Catalysed by lipoyl(octanoyl) transferase: AAV35_009810.
Step 2: [Glycine cleavage system H]-N6-octanoyl-L-lysine <=> Dihydrolipoylprotein. [Glycine cleavage system H]-N6-octanoyl-L-lysine + [Fe-S] cluster scaffold protein carrying a [4Fe-4S]2+ cluster + 2 S-Adenosyl-L-methionine + 2 Reduced [2Fe-2S] ferredoxin + 8 H+ <=> Dihydrolipoylprotein + [Fe-S] cluster scaffold protein + 2 Hydrogen sulfide + 4 Fe2+ + 2 L-Methionine + 2 5'-Deoxyadenosine + 2 Oxidized [2Fe-2S] ferredoxin (R12424, EC 2.8.1.8). Catalysed by lipoyl synthase: AAV35_009815.
Step 3: Dihydrolipoylprotein <=> Enzyme N6-(dihydrolipoyl)lysine. Dihydrolipoylprotein + Lipoyl-carrier protein E2 <=> Glycine cleavage system H + Enzyme N6-(dihydrolipoyl)lysine (R12432, EC 2.3.1.204). Catalysed by lipoyl-[GcvH]:protein N-lipoyltransferase: AAV35_002095.

[Phosphate acetyltransferase-acetate kinase pathway, acetyl-CoA => acetate (module M00579, complete in this genome)]
Step 1: Acetyl-CoA <=> Acetyl phosphate. Acetyl-CoA + Orthophosphate <=> CoA + Acetyl phosphate (R00230, EC 2.3.1.8). Catalysed by phosphate acetyltransferase: AAV35_002090.
Step 2: Acetyl phosphate <=> Acetate. ATP + Acetate <=> ADP + Acetyl phosphate (R00315, EC 2.7.2.1). Catalysed by acetate kinase: AAV35_004580.

[Pentose phosphate pathway, archaea, fructose-6P => ribose-5P (module M00580, complete in this genome)]
Step 1: D-Fructose 6-phosphate <=> D-arabino-Hex-3-ulose 6-phosphate. D-arabino-Hex-3-ulose 6-phosphate <=> D-Fructose 6-phosphate (R05339, EC 5.3.1.27). Catalysed by 6-phospho-3-hexuloisomerase: AAV35_011125.
Step 2: D-arabino-Hex-3-ulose 6-phosphate <=> D-Ribulose 5-phosphate. D-Ribulose 5-phosphate + Formaldehyde <=> D-arabino-Hex-3-ulose 6-phosphate (R05338, EC 4.1.2.43). Catalysed by 3-hexulose-6-phosphate synthase: AAV35_011130.
Step 3: D-Ribulose 5-phosphate <=> D-Ribose 5-phosphate. Reaction R01056. No gene is listed for this step.

[UDP-ManNAcA biosynthesis, UDP-GlcNAc => UDP-ManNAcA (module M01014, complete in this genome)]
Step 1: UDP-N-acetyl-alpha-D-glucosamine <=> UDP-N-acetyl-D-mannosamine (R00420, EC 5.1.3.14). Catalysed by UDP-N-acetylglucosamine 2-epimerase (non-hydrolysing): AAV35_002255.
Step 2: UDP-N-acetyl-D-mannosamine <=> UDP-N-acetyl-D-mannosaminouronate. UDP-N-acetyl-D-mannosamine + 2 NAD+ + H2O <=> UDP-N-acetyl-D-mannosaminouronate + 2 NADH + 2 H+ (R03317, EC 1.1.1.336). Catalysed by UDP-N-acetyl-D-mannosaminuronic acid dehydrogenase: AAV35_001945.

[Pentose phosphate pathway (Pentose phosphate cycle) (module M00004, partly present)]
Step 1: beta-D-Glucose 6-phosphate <=> D-Glucono-1,5-lactone 6-phosphate. beta-D-Glucose 6-phosphate + NADP+ <=> D-Glucono-1,5-lactone 6-phosphate + NADPH + H+ (R02736, EC 1.1.1.363, 1.1.1.49). Catalysed by glucose-6-phosphate 1-dehydrogenase: AAV35_008745. Alternatively: beta-D-Glucose 6-phosphate + NAD+ <=> D-Glucono-1,5-lactone 6-phosphate + NADH + H+ (R10907, EC 1.1.1.363). Catalysed by glucose-6-phosphate 1-dehydrogenase: AAV35_008745.
Step 2: D-Glucono-1,5-lactone 6-phosphate <=> 6-Phospho-D-gluconate. Reaction R02035. No gene is listed for this step.
Step 3: 6-Phospho-D-gluconate <=> D-Ribulose 5-phosphate. 6-Phospho-D-gluconate + NADP+ <=> D-Ribulose 5-phosphate + CO2 + NADPH + H+ (R01528, EC 1.1.1.44). Catalysed by 6-phosphogluconate dehydrogenase: AAV35_008075. Alternatively: 6-Phospho-D-gluconate + NAD+ <=> D-Ribulose 5-phosphate + CO2 + NADH + H+ (R10221, EC 1.1.1.343). Catalysed by 6-phosphogluconate dehydrogenase: AAV35_008075.
Step 4: D-Ribulose 5-phosphate <=> D-Xylulose 5-phosphate. Reaction R01529 (AAV35_007305), as in step 4 of module M00007.
Step 5: From the product of step 3: D-Ribulose 5-phosphate <=> D-Ribose 5-phosphate. Reaction R01056. No gene is listed for this step.
Step 6: D-Ribose 5-phosphate + D-Xylulose 5-phosphate <=> Sedoheptulose 7-phosphate + D-Glyceraldehyde 3-phosphate. Reaction R01641 (AAV35_006690), as in step 3 of module M00007.
Step 7: Sedoheptulose 7-phosphate + D-Glyceraldehyde 3-phosphate <=> D-Erythrose 4-phosphate + D-Fructose 6-phosphate. Reaction R08575 (AAV35_002195), as in step 2 of module M00007.
Step 8: D-Erythrose 4-phosphate + D-Xylulose 5-phosphate <=> D-Fructose 6-phosphate + D-Glyceraldehyde 3-phosphate. Reaction R01067 (AAV35_006690), as in step 1 of module M00007.
Step 9: D-Fructose 6-phosphate <=> alpha-D-Glucose 6-phosphate. Reaction R13199 (AAV35_004015), as in step 2 of module M00001.
Step 10: alpha-D-Glucose 6-phosphate <=> beta-D-Glucose 6-phosphate (R02739, EC 5.3.1.9). Catalysed by glucose-6-phosphate isomerase: AAV35_004015.

[Reductive citrate cycle (Arnon-Buchanan cycle) (module M00173, partly present)]
Step 1: Acetyl-CoA <=> Pyruvate. Reaction R01196 or R10866. No gene is listed for this step.
Step 2: Pyruvate <=> Phosphoenolpyruvate. ATP + Pyruvate + Orthophosphate <=> AMP + Phosphoenolpyruvate + Diphosphate (R00206, EC 2.7.9.1). Catalysed by pyruvate, orthophosphate dikinase: AAV35_008910.
Step 3: Phosphoenolpyruvate <=> Oxaloacetate. Orthophosphate + Oxaloacetate <=> H2O + Phosphoenolpyruvate + CO2 (R00345, EC 4.1.1.31). Catalysed by phosphoenolpyruvate carboxylase: AAV35_010360.
  Alternative to steps 2-3: Pyruvate <=> Oxaloacetate. ATP + Pyruvate + HCO3- <=> ADP + Orthophosphate + Oxaloacetate (R00344, EC 6.4.1.1). Catalysed by pyruvate carboxylase: AAV35_007615.
Step 4: Oxaloacetate <=> (S)-Malate. Reaction R00342 (AAV35_004690), as in step 10 of module M00009.
Step 5: (S)-Malate <=> Fumarate. Reaction R01082 (AAV35_009620), as in step 9 of module M00009.
Step 6: Fumarate <=> Succinate. Reaction R02164 (AAV35_004880, AAV35_004885, AAV35_004875), as in step 8 of module M00009.
Step 7: Succinate <=> Succinyl-CoA. Reaction R00405 (AAV35_007135, AAV35_007140), as in step 7 of module M00009.
Step 8: Succinyl-CoA <=> 2-Oxoglutarate. Reaction R01197. No gene is listed for this step.
Step 9: 2-Oxoglutarate <=> Isocitrate. Reaction R00267 (AAV35_004685), as in step 3 of module M00009.
Step 10: Isocitrate <=> cis-Aconitate. Reaction R01900 (AAV35_001650, AAV35_006655), as in step 2 of module M00009.
Step 11: cis-Aconitate <=> Citrate. Reaction R01325 (AAV35_001650, AAV35_006655), as in step 2 of module M00009.
Step 12: Citrate <=> (3S)-Citryl-CoA. Reaction R01322. No gene is listed for this step.
Step 13: (3S)-Citryl-CoA <=> Oxaloacetate + Acetyl-CoA. Reaction R00354. No gene is listed for this step.

[Lysine biosynthesis, succinyl-DAP pathway, aspartate => lysine (module M00016, partly present)]
Step 1: L-Aspartate <=> 4-Phospho-L-aspartate. Reaction R00480 (AAV35_005775, AAV35_006850), as in step 1 of module M00525.
Step 2: 4-Phospho-L-aspartate <=> L-Aspartate 4-semialdehyde. Reaction R02291 (AAV35_006855), as in step 2 of module M00525.
Step 3: L-Aspartate 4-semialdehyde <=> (2S,4S)-4-Hydroxy-2,3,4,5-tetrahydrodipicolinate. Reaction R10147 (AAV35_006845, AAV35_009045), as in step 3 of module M00525.
Step 4: (2S,4S)-4-Hydroxy-2,3,4,5-tetrahydrodipicolinate <=> 2,3,4,5-Tetrahydrodipicolinate. Reaction R04198 (AAV35_006210), as in step 4 of module M00525. Alternatively: Reaction R04199 (AAV35_006210), as in step 4 of module M00525.
Step 5: 2,3,4,5-Tetrahydrodipicolinate <=> N-Succinyl-2-L-amino-6-oxoheptanedioate. Reaction R04365. No gene is listed for this step.
Step 6: N-Succinyl-2-L-amino-6-oxoheptanedioate <=> N-Succinyl-LL-2,6-diaminoheptanedioate. N-Succinyl-LL-2,6-diaminoheptanedioate + 2-Oxoglutarate <=> N-Succinyl-2-L-amino-6-oxoheptanedioate + L-Glutamate (R04475, EC 2.6.1.17). Catalysed by acetylornithine/N-succinyldiaminopimelate aminotransferase: AAV35_009590.
Step 7: N-Succinyl-LL-2,6-diaminoheptanedioate <=> LL-2,6-Diaminoheptanedioate. N-Succinyl-LL-2,6-diaminoheptanedioate + H2O <=> Succinate + LL-2,6-Diaminoheptanedioate (R02734, EC 3.5.1.18). Catalysed by succinyl-diaminopimelate desuccinylase: AAV35_004180.
Step 8: LL-2,6-Diaminoheptanedioate <=> meso-2,6-Diaminoheptanedioate. Reaction R02735 (AAV35_007965), as in step 8 of module M00525.
Step 9: meso-2,6-Diaminoheptanedioate <=> L-Lysine. Reaction R00451 (AAV35_005940), as in step 9 of module M00525.

[Heme biosynthesis, plants and bacteria, glutamate => heme (module M00121, partly present)]
Step 1: L-Glutamate <=> L-Glutamyl-tRNA(Glu). tRNA(Glu) + L-Glutamate + ATP <=> L-Glutamyl-tRNA(Glu) + Diphosphate + AMP (R05578, EC 6.1.1.24). Catalysed by nondiscriminating glutamyl-tRNA synthetase: AAV35_013190.
Step 2: L-Glutamyl-tRNA(Glu) <=> (S)-4-Amino-5-oxopentanoate. Reaction R04109 (AAV35_005005), as in step 1 of module M00926.
Step 3: (S)-4-Amino-5-oxopentanoate <=> 5-Aminolevulinate. Reaction R02272 (AAV35_005030, AAV35_009965), as in step 2 of module M00926.
Step 4: 5-Aminolevulinate <=> Porphobilinogen. Reaction R00036 (AAV35_005025), as in step 3 of module M00926.
Step 5: Porphobilinogen <=> Hydroxymethylbilane. Reaction R00084 (AAV35_005015), as in step 4 of module M00926.
Step 6: Hydroxymethylbilane <=> Uroporphyrinogen III. Reaction R03165 (AAV35_005020), as in step 5 of module M00926.
Step 7: Uroporphyrinogen III <=> Coproporphyrinogen III. Reaction R03197 (AAV35_009420), as in step 6 of module M00926.
Step 8: Coproporphyrinogen III <=> Protoporphyrinogen IX. Reaction R03220 or R06895. No gene is listed for this step.
Step 9: Protoporphyrinogen IX <=> Protoporphyrin. Protoporphyrinogen IX + 3 Oxygen <=> Protoporphyrin + 3 Hydrogen peroxide (R03222, EC 1.3.3.4). Catalysed by protoporphyrinogen/coproporphyrinogen III oxidase: AAV35_009410.
Step 10: Protoporphyrin <=> Heme. Protoporphyrin + Fe2+ <=> Heme + 2 H+ (R00310, EC 4.98.1.1). Catalysed by protoporphyrin/coproporphyrin ferrochelatase: AAV35_009415.

[Methionine biosynthesis, aspartate => homoserine => methionine (module M00017, partly present)]
Step 1: L-Aspartate <=> 4-Phospho-L-aspartate. Reaction R00480 (AAV35_005775, AAV35_006850), as in step 1 of module M00525.
Step 2: 4-Phospho-L-aspartate <=> L-Aspartate 4-semialdehyde. Reaction R02291 (AAV35_006855), as in step 2 of module M00525.
Step 3: L-Aspartate 4-semialdehyde <=> L-Homoserine. Reaction R01773 (AAV35_003135, AAV35_007855), as in step 3 of module M00018. Alternatively: Reaction R01775 (AAV35_003135, AAV35_007855), as in step 3 of module M00018.
Step 4: L-Homoserine <=> O-Succinyl-L-homoserine. Succinyl-CoA + L-Homoserine <=> CoA + O-Succinyl-L-homoserine (R01777, EC 2.3.1.46). Catalysed by homoserine O-acetyltransferase/O-succinyltransferase: AAV35_001750.
Step 5: O-Succinyl-L-homoserine <=> L-Cystathionine. O-Succinyl-L-homoserine + L-Cysteine <=> L-Cystathionine + Succinate (R03260, EC 2.5.1.48). Catalysed by cystathionine gamma-synthase: AAV35_007865, AAV35_009465.
Step 6: From the product of step 3: L-Homoserine <=> O-Phospho-L-homoserine. Reaction R01771 (AAV35_003125), as in step 4 of module M00018.
Step 7: O-Phospho-L-homoserine <=> L-Cystathionine. Reaction R13363. No gene is listed for this step.
Step 8: L-Cystathionine <=> L-Homocysteine. L-Cystathionine + H2O <=> L-Homocysteine + Ammonia + Pyruvate (R01286, EC 4.4.1.13). Catalysed by cysteine-S-conjugate beta-lyase: AAV35_003985.
Step 9: L-Homocysteine <=> L-Methionine. Reaction R00946 or R04405. No gene is listed for this step.

[Pimeloyl-ACP biosynthesis, BioC-BioH pathway, malonyl-ACP => pimeloyl-ACP (module M00572, partly present)]
Step 1: Malonyl-[acyl-carrier protein] <=> Malonyl-[acp] methyl ester. Reaction R09543. No gene is listed for this step.
Step 2: Malonyl-[acp] methyl ester <=> 3-Ketoglutaryl-[acp] methyl ester. Malonyl-[acp] methyl ester + Malonyl-[acyl-carrier protein] <=> 3-Ketoglutaryl-[acp] methyl ester + CO2 + Acyl-carrier protein (R10115, EC 2.3.1.179). Catalysed by 3-oxoacyl-[acyl-carrier-protein] synthase II: AAV35_009260, AAV35_011075.
Step 3: 3-Ketoglutaryl-[acp] methyl ester <=> 3-Hydroxyglutaryl-[acp] methyl ester. 3-Ketoglutaryl-[acp] methyl ester + NADPH + H+ <=> 3-Hydroxyglutaryl-[acp] methyl ester + NADP+ (R10116, EC 1.1.1.100). Catalysed by 3-oxoacyl-[acyl-carrier protein] reductase: AAV35_006800, AAV35_007235, AAV35_012060.
Step 4: 3-Hydroxyglutaryl-[acp] methyl ester <=> Enoylglutaryl-[acp] methyl ester. 3-Hydroxyglutaryl-[acp] methyl ester <=> Enoylglutaryl-[acp] methyl ester + H2O (R10117, EC 4.2.1.59). Catalysed by 3-hydroxyacyl-[acyl-carrier-protein] dehydratase: AAV35_002340.
Step 5: Enoylglutaryl-[acp] methyl ester <=> Glutaryl-[acp] methyl ester. Enoylglutaryl-[acp] methyl ester + NADPH + H+ <=> Glutaryl-[acp] methyl ester + NADP+ (R10118, EC 1.3.1.10). Catalysed by enoyl-[acyl-carrier protein] reductase I: AAV35_009145.
Step 6: Glutaryl-[acp] methyl ester <=> 3-Ketopimeloyl-[acp] methyl ester. Glutaryl-[acp] methyl ester + Malonyl-[acyl-carrier protein] <=> 3-Ketopimeloyl-[acp] methyl ester + CO2 + Acyl-carrier protein (R10119, EC 2.3.1.179). Catalysed by 3-oxoacyl-[acyl-carrier-protein] synthase II: AAV35_009260, AAV35_011075.
Step 7: 3-Ketopimeloyl-[acp] methyl ester <=> 3-Hydroxypimeloyl-[acp] methyl ester. 3-Ketopimeloyl-[acp] methyl ester + NADPH + H+ <=> 3-Hydroxypimeloyl-[acp] methyl ester + NADP+ (R10120, EC 1.1.1.100). Catalysed by 3-oxoacyl-[acyl-carrier protein] reductase: AAV35_006800, AAV35_007235, AAV35_012060.
Step 8: 3-Hydroxypimeloyl-[acp] methyl ester <=> Enoylpimeloyl-[acp] methyl ester. 3-Hydroxypimeloyl-[acp] methyl ester <=> Enoylpimeloyl-[acp] methyl ester + H2O (R10121, EC 4.2.1.59). Catalysed by 3-hydroxyacyl-[acyl-carrier-protein] dehydratase: AAV35_002340.
Step 9: Enoylpimeloyl-[acp] methyl ester <=> Pimeloyl-[acyl-carrier protein] methyl ester. Enoylpimeloyl-[acp] methyl ester + NADPH + H+ <=> Pimeloyl-[acyl-carrier protein] methyl ester + NADP+ (R10122, EC 1.3.1.10). Catalysed by enoyl-[acyl-carrier protein] reductase I: AAV35_009145.
Step 10: Pimeloyl-[acyl-carrier protein] methyl ester <=> Pimeloyl-[acyl-carrier protein]. Reaction R09725. No gene is listed for this step.

[Thiamine biosynthesis, prokaryotes, AIR (+ DXP/glycine) => TMP/TPP (module M00895, partly present)]
Step 1: Sulfur-carrier protein <=> Adenylyl-[sulfur-carrier protein]. Sulfur-carrier protein + ATP <=> Adenylyl-[sulfur-carrier protein] + Diphosphate (R07459, EC 2.7.7.73). Catalysed by sulfur carrier protein ThiS adenylyltransferase: AAV35_010960.
Step 2: Adenylyl-[sulfur-carrier protein] <=> Thiocarboxy-[sulfur-carrier protein]. [Enzyme]-S-sulfanylcysteine + Adenylyl-[sulfur-carrier protein] + Reduced acceptor <=> AMP + Thiocarboxy-[sulfur-carrier protein] + [Enzyme]-cysteine + Acceptor (R07461, EC 2.8.1.4). Catalysed by tRNA uracil 4-sulfurtransferase: AAV35_004560.
Step 3: New starting compound: Glycine <=> Iminoglycine. Glycine + Oxygen <=> Iminoglycine + Hydrogen peroxide (R07463, EC 1.4.3.19). Catalysed by glycine oxidase: AAV35_010945.
Step 4: 1-Deoxy-D-xylulose 5-phosphate + Iminoglycine + Thiocarboxy-[sulfur-carrier protein] <=> 2-[(2R,5Z)-2-Carboxy-4-methylthiazol-5(2H)-ylidene]ethyl phosphate. 1-Deoxy-D-xylulose 5-phosphate + Iminoglycine + Thiocarboxy-[sulfur-carrier protein] <=> 2-[(2R,5Z)-2-Carboxy-4-methylthiazol-5(2H)-ylidene]ethyl phosphate + Sulfur-carrier protein + 2 H2O (R10247, EC 2.8.1.10). Catalysed by thiazole synthase: AAV35_010955.
Step 5: 2-[(2R,5Z)-2-Carboxy-4-methylthiazol-5(2H)-ylidene]ethyl phosphate <=> 2-(2-Carboxy-4-methylthiazol-5-yl)ethyl phosphate (R09977, EC 5.3.99.10). Catalysed by thiazole tautomerase (transcriptional regulator TenI): AAV35_010940.
Step 6: New starting compound: Aminoimidazole ribotide <=> 4-Amino-2-methyl-5-(phosphooxymethyl)pyrimidine. Reaction R03472. No gene is listed for this step.
Step 7: 4-Amino-2-methyl-5-(phosphooxymethyl)pyrimidine <=> 4-Amino-5-hydroxymethyl-2-methylpyrimidine diphosphate. Reaction R04509 (AAV35_001615, AAV35_008475), as in step 3 of module M00899.
Step 8: 4-Amino-5-hydroxymethyl-2-methylpyrimidine diphosphate + 2-(2-Carboxy-4-methylthiazol-5-yl)ethyl phosphate <=> Thiamin monophosphate. 4-Amino-5-hydroxymethyl-2-methylpyrimidine diphosphate + 2-(2-Carboxy-4-methylthiazol-5-yl)ethyl phosphate <=> Thiamin monophosphate + Diphosphate + CO2 (R10712, EC 2.5.1.3). Catalysed by thiamine-phosphate pyrophosphorylase: AAV35_008465.
Step 9: Thiamin monophosphate <=> Thiamin diphosphate. ATP + Thiamin monophosphate <=> ADP + Thiamin diphosphate (R00617, EC 2.7.4.16). Catalysed by thiamine-monophosphate kinase: AAV35_011650.

[Leucine degradation, leucine => acetoacetate + acetyl-CoA (module M00036, partly present)]
Step 1: L-Leucine <=> 4-Methyl-2-oxopentanoate. L-Leucine + 2-Oxoglutarate <=> 4-Methyl-2-oxopentanoate + L-Glutamate (R01090, EC 2.6.1.42). Catalysed by branched-chain amino acid aminotransferase: AAV35_008015, AAV35_008060.
Step 2: 4-Methyl-2-oxopentanoate + Enzyme N6-(lipoyl)lysine => [Dihydrolipoyllysine-residue (2-methylpropanoyl)transferase] S-(3-methylbutanoyl)dihydrolipoyllysine. 4-Methyl-2-oxopentanoate + Thiamin diphosphate <=> 3-Methyl-1-hydroxybutyl-ThPP + CO2 (R07601, EC 1.2.4.4). Catalysed by 2-oxoisovalerate dehydrogenase E1 component subunit alpha: AAV35_005820; 2-oxoisovalerate dehydrogenase E1 component subunit beta: AAV35_005825. Then: 3-Methyl-1-hydroxybutyl-ThPP + Enzyme N6-(lipoyl)lysine <=> [Dihydrolipoyllysine-residue (2-methylpropanoyl)transferase] S-(3-methylbutanoyl)dihydrolipoyllysine + Thiamin diphosphate (R07602, EC 1.2.4.4). Catalysed by 2-oxoisovalerate dehydrogenase E1 component subunit alpha: AAV35_005820; 2-oxoisovalerate dehydrogenase E1 component subunit beta: AAV35_005825.
Step 3: [Dihydrolipoyllysine-residue (2-methylpropanoyl)transferase] S-(3-methylbutanoyl)dihydrolipoyllysine <=> 3-Methylbutanoyl-CoA + Enzyme N6-(dihydrolipoyl)lysine. 3-Methylbutanoyl-CoA + Enzyme N6-(dihydrolipoyl)lysine <=> CoA + [Dihydrolipoyllysine-residue (2-methylpropanoyl)transferase] S-(3-methylbutanoyl)dihydrolipoyllysine (R04097, EC 2.3.1.168). Catalysed by 2-oxoisovalerate dehydrogenase E2 component (dihydrolipoyl transacylase): AAV35_005830.
Step 4: Enzyme N6-(dihydrolipoyl)lysine <=> Enzyme N6-(lipoyl)lysine. Reaction R07618 (AAV35_005815, AAV35_007685), as in step 6 of module M00009.
Step 5: From the product of step 3: 3-Methylbutanoyl-CoA <=> 3-Methylcrotonyl-CoA. 3-Methylbutanoyl-CoA + FAD <=> 3-Methylcrotonyl-CoA + FADH2 (R04095, EC 1.3.8.7). Catalysed by acyl-CoA dehydrogenase: AAV35_010310, AAV35_011595.
Step 6: 3-Methylcrotonyl-CoA <=> 3-Methylglutaconyl-CoA. Reaction R04138. No gene is listed for this step.
Step 7: 3-Methylglutaconyl-CoA <=> (S)-3-Hydroxy-3-methylglutaryl-CoA. Reaction R02085. No gene is listed for this step.
Step 8: (S)-3-Hydroxy-3-methylglutaryl-CoA <=> Acetoacetate. (S)-3-Hydroxy-3-methylglutaryl-CoA <=> Acetyl-CoA + Acetoacetate (R01360, EC 4.1.3.4). Catalysed by hydroxymethylglutaryl-CoA lyase: AAV35_008570.

[Tryptophan biosynthesis, chorismate => tryptophan (module M00023, partly present)]
Step 1: Chorismate <=> Anthranilate. Chorismate + Ammonia <=> Anthranilate + Pyruvate + H2O (R00985, EC 4.1.3.27). Catalysed by anthranilate synthase component I: AAV35_010115. Alternatively: Chorismate + L-Glutamine <=> Anthranilate + Pyruvate + L-Glutamate (R00986, EC 4.1.3.27). Catalysed by anthranilate synthase component I: AAV35_010115.
Step 2: Anthranilate <=> N-(5-Phospho-D-ribosyl)anthranilate. N-(5-Phospho-D-ribosyl)anthranilate + Diphosphate <=> Anthranilate + 5-Phospho-alpha-D-ribose 1-diphosphate (R01073, EC 2.4.2.18). Catalysed by anthranilate phosphoribosyltransferase: AAV35_010110.
Step 3: N-(5-Phospho-D-ribosyl)anthranilate <=> 1-(2-Carboxyphenylamino)-1-deoxy-D-ribulose 5-phosphate (R03509, EC 5.3.1.24). Catalysed by phosphoribosylanthranilate isomerase: AAV35_010100.
Step 4: 1-(2-Carboxyphenylamino)-1-deoxy-D-ribulose 5-phosphate <=> Indoleglycerol phosphate. 1-(2-Carboxyphenylamino)-1-deoxy-D-ribulose 5-phosphate <=> Indoleglycerol phosphate + CO2 + H2O (R03508, EC 4.1.1.48). Catalysed by indole-3-glycerol phosphate synthase: AAV35_010105.
Step 5: Indoleglycerol phosphate <=> L-Tryptophan. L-Serine + Indoleglycerol phosphate <=> L-Tryptophan + D-Glyceraldehyde 3-phosphate + H2O (R02722, EC 4.2.1.20). Catalysed by tryptophan synthase alpha chain: AAV35_010090; tryptophan synthase beta chain: AAV35_010095.

[Pyrimidine deoxyribonucleotide biosynthesis, UDP => dTTP (module M00938, partly present)]
Step 1: UDP <=> dUDP. Reaction R02018 (AAV35_005675, AAV35_011975, AAV35_011980), as in step 7 of module M00053.
Step 2: dUDP <=> dUTP. Reaction R02331 (AAV35_006130), as in step 8 of module M00053.
Step 3: dUTP <=> dUMP. Reaction R02100. No gene is listed for this step.
Step 4: dUMP <=> dTMP. dUMP + 5,10-Methylenetetrahydrofolate <=> Dihydrofolate + dTMP (R02101, EC 2.1.1.45). Catalysed by thymidylate synthase: AAV35_006320.
Step 5: dTMP <=> dTDP. ATP + dTMP <=> ADP + dTDP (R02094, EC 2.7.4.9). Catalysed by dTMP kinase: AAV35_013530.
Step 6: dTDP <=> dTTP. ATP + dTDP <=> ADP + dTTP (R02093, EC 2.7.4.6). Catalysed by nucleoside-diphosphate kinase: AAV35_006130.

[Ornithine-ammonia cycle (module M00978, partly present)]
Step 1: Ammonia <=> L-Glutamine. ATP + L-Glutamate + Ammonia <=> ADP + Orthophosphate + L-Glutamine (R00253, EC 6.3.1.2). Catalysed by glutamine synthetase: AAV35_006710.
Step 2: L-Glutamine <=> Carbamoyl phosphate. 2 ATP + L-Glutamine + HCO3- + H2O <=> 2 ADP + Orthophosphate + L-Glutamate + Carbamoyl phosphate (R00575, EC 6.3.5.5). Catalysed by carbamoyl-phosphate synthase large subunit: AAV35_001555, AAV35_002525, AAV35_007385; carbamoyl-phosphate synthase small subunit: AAV35_001550, AAV35_007390.
Step 3: Carbamoyl phosphate <=> L-Citrulline. Reaction R01398 (AAV35_001560), as in step 1 of module M00844.
Step 4: L-Citrulline <=> N-(L-Arginino)succinate. Reaction R01954 (AAV35_010070), as in step 2 of module M00844.
Step 5: N-(L-Arginino)succinate <=> L-Arginine. Reaction R01086 (AAV35_010065), as in step 3 of module M00844.
Step 6: L-Arginine <=> CO2 + Ammonia. Reaction R13308. No gene is listed for this step.

[Phenylalanine biosynthesis, chorismate => phenylpyruvate => phenylalanine (module M00024, partly present)]
Step 1: Chorismate <=> Prephenate (R01715, EC 5.4.99.5). Catalysed by chorismate mutase: AAV35_006145; chorismate mutase: AAV35_005090; 3-deoxy-7-phosphoheptulonate synthase / chorismate mutase: AAV35_004280.
Step 2: Prephenate <=> Phenylpyruvate. Prephenate <=> Phenylpyruvate + H2O + CO2 (R01373, EC 4.2.1.51). Catalysed by prephenate dehydratase: AAV35_005095.
Step 3: Phenylpyruvate <=> L-Phenylalanine. L-Phenylalanine + 2-Oxoglutarate <=> Phenylpyruvate + L-Glutamate (R00694, EC 2.6.1.1, 2.6.1.9). Catalysed by aspartate aminotransferase: AAV35_006245; histidinol-phosphate aminotransferase: AAV35_006150.

[Tyrosine biosynthesis, chorismate => HPP => tyrosine (module M00025, partly present)]
Step 1: Chorismate <=> Prephenate. Reaction R01715 (AAV35_006145, AAV35_005090, AAV35_004280), as in step 1 of module M00024.
Step 2: Prephenate <=> 3-(4-Hydroxyphenyl)pyruvate. Prephenate + NAD+ <=> 3-(4-Hydroxyphenyl)pyruvate + CO2 + NADH + H+ (R01728, EC 1.3.1.12). Catalysed by prephenate dehydrogenase: AAV35_006155.
Step 3: 3-(4-Hydroxyphenyl)pyruvate <=> L-Tyrosine. L-Tyrosine + 2-Oxoglutarate <=> 3-(4-Hydroxyphenyl)pyruvate + L-Glutamate (R00734, EC 2.6.1.1, 2.6.1.9). Catalysed by aspartate aminotransferase: AAV35_006245; histidinol-phosphate aminotransferase: AAV35_006150.

[C1-unit interconversion, prokaryotes (module M00140, partly present)]
Step 1: Tetrahydrofolate <=> 5,10-Methylenetetrahydrofolate. 5,10-Methylenetetrahydrofolate + Glycine + H2O <=> Tetrahydrofolate + L-Serine (R00945, EC 2.1.2.1). Catalysed by glycine hydroxymethyltransferase: AAV35_002245.
